One subsystem of Generated by homology with MetaCyc database (JunGeng/Microbiota-D3), a genome-scale metabolic model of Fusobacterium mortiferum ATCC 9817: 4 reactions and 5 genes.

- 2-dehydro-3-deoxy-D-gluconate + ATP -> 2-dehydro-3-deoxy-D-gluconate 6-phosphate + ADP + H+ in the system. 2-keto-3-deoxygluconate kinase;2-dehydro-3-deoxygluconokinase;2-keto-3-deoxy-gluconate kinase;2-dehydro-3-deoxy-D-gluconate kinase;2-dehydro-3-deoxygluconate kinase (EC 2.7.1.178, 2.7.1.45), encoded by C4N19_RS12145.
- 2-dehydro-3-deoxy-D-gluconate 6-phosphate -> D-glyceraldehyde 3-phosphate + pyruvate in the system. 2-dehydro-3-deoxy-D-gluconate-6-phosphate aldolase;2-keto-3-deoxygluconate 6-phosphate aldolase;2-dehydro-3-deoxy-phosphogluconate aldolase;2-dehydro-3-deoxy-D-gluconate-6-phosphate D-glyceraldehyde-3-phosphate-lyase (pyruvate-forming) (EC 4.1.2.55, 4.1.2.14), encoded by dagF or C4N19_RS12140.
- 5-dehydro-4-deoxy-D-glucuronate <-> 3-deoxy-D-glycero-2,5-hexodiulosonate in the system. 5-dehydro-4-deoxy-D-glucuronate isomerase;4-deoxy-L-threo-5-hexosulose-uronate ketol-isomerase (EC 5.3.1.17), encoded by kduI or kduI.
- 2-dehydro-3-deoxy-D-gluconate + NAD+ <-> 3-deoxy-D-glycero-2,5-hexodiulosonate + NADH + H+ in the system. 2,5-didehydro-3-deoxy-L-galactonate 5-reductase;2-dehydro-3-deoxy-D-gluconate 5-dehydrogenase;2-keto-3-deoxy-D-gluconate dehydrogenase (EC 1.1.1.127), encoded by kduD or kduD.

Subsystem: 4-deoxy-L-threo-hex-4-enopyranuronate degradation